AGORA2 Lactobacillus agilis DSM 20509: Vitamin B2 metabolism
Organism: Lactobacillus agilis DSM 20509
5 reactions and 5 genes.
Reactions are grouped by the subsystem they have in other AGORA2 strains.

1. GTP diphosphokinase (GTPDPK), EC 2.7.6.5
   ATP + GTP → AMP + Guanosine 3-diphosphate 5-triphosphate + H+  (cytoplasm)
   Genes: FC14_RS09200 or FC14_RS06755

2. 5-Nucleotidase (dTMP) (NTD5_a), EC 3.1.3.35, 3.1.3.5, 3.1.3.89
   H2O + NMN → phosphate + N-Ribosylnicotinamide  (cytoplasm)
   Genes: FC14_RS03160

3. Riboflavin Kinase (RBFK), EC 2.7.1.26
   ATP + Riboflavin → ADP + FMN + H+  (cytoplasm)
   Genes: FC14_RS07225 and FC14_RS07225

4. FMN Adenylyltransferase (FMNAT), EC 2.7.7.2
   ATP + FMN + H+ → FAD + Diphosphate  (cytoplasm)
   Genes: FC14_RS07225 and FC14_RS07225

5. FMN reductase (FMNRx), EC 1.5.1.29
   FMN + H+ + NADH → Reduced FMN + NAD+  (cytoplasm)
   Genes: FC14_RS02410

Genes: FC14_RS07225, FC14_RS02410, FC14_RS09200, FC14_RS06755, FC14_RS03160